bsubtilis (hollowjellyfish0405/GEM-Analysis-gapseq-AlphaGEM-Zebrafish): methyl tert-butyl ether degradation
Organism: an organism or community that the file does not name
21 reactions and 5 genes.

- 2 Acetyl-CoA ⇌ CoA + Acetoacetyl-CoA in the cytosol. Acetyl-CoA:acetyl-CoA C-acetyltransferase (EC 2.3.1.16, 2.3.1.9), encoded by sp_O32177_O32177 or sp_P45855_P45855. KEGG R00238; MetaNetX MNXR95194.
- NAD + (S)-3-Hydroxybutyryl-CoA ⇌ H+ + NADH + Acetoacetyl-CoA in the cytosol. (S)-3-Hydroxybutanoyl-CoA:NAD+ oxidoreductase (EC 1.1.1.35), encoded by sp_O32178_O32178. KEGG R01975; MetaNetX MNXR100541.
- Acetyl-CoA + Butyryl-CoA ⇌ CoA + 3-Oxohexanoyl-CoA in the cytosol. butanoyl-CoA:acetyl-CoA C-butanoyltransferase (EC 2.3.1.9, 2.3.1.16), encoded by (sp_O32177_O32177 and sp_P45855_P45855) or sp_O07618_O07618. KEGG R01177; MetaNetX MNXR95196.
- NAD + (S)-Hydroxyhexanoyl-CoA ⇌ H+ + NADH + 3-Oxohexanoyl-CoA in the cytosol. (S)-Hydroxyhexanoyl-CoA:NAD+ oxidoreductase (EC 1.1.1.35), encoded by sp_O32178_O32178. KEGG R04748; MetaNetX MNXR100543.
- NAD + (S)-3-Hydroxyhexadecanoyl-CoA ⇌ H+ + NADH + 3-Oxopalmitoyl-CoA in the cytosol. (S)-3-Hydroxyhexadecanoyl-CoA:NAD+ oxidoreductase (EC 1.1.1.35), encoded by sp_O32178_O32178. KEGG R04737; MetaNetX MNXR100548.
- NAD + (S)-3-Hydroxydodecanoyl-CoA ⇌ H+ + NADH + 3-Oxododecanoyl-CoA in the cytosol. (S)-3-Hydroxydodecanoyl-CoA:NAD+ oxidoreductase (EC 1.1.1.35), encoded by sp_O32178_O32178. KEGG R04741; MetaNetX MNXR100546.
- NAD + (S)-Hydroxydecanoyl-CoA ⇌ H+ + NADH + 3-Oxodecanoyl-CoA in the cytosol. (S)-Hydroxydecanoyl-CoA:NAD+ oxidoreductase (EC 1.1.1.35), encoded by sp_O32178_O32178. KEGG R04743; MetaNetX MNXR100545.
- NAD + (S)-Hydroxyoctanoyl-CoA ⇌ H+ + NADH + 3-Oxooctanoyl-CoA in the cytosol. (S)-Hydroxyoctanoyl-CoA:NAD+ oxidoreductase (EC 1.1.1.35), encoded by sp_O32178_O32178. KEGG R04745; MetaNetX MNXR100544.
- NAD + 3alpha,7alpha,24-Trihydroxy-5beta-cholestanoyl-CoA ⇌ H+ + NADH + 3alpha,7alpha-Dihydroxy-5beta-24-oxocholestanoyl-CoA in the cytosol. 3alpha,7alpha,24-trihydroxy-5beta-cholestanoyl-CoA:NAD+ oxidoreductase (EC 1.1.1.35), encoded by sp_O32178_O32178. KEGG R04810; MetaNetX MNXR109134.
- NAD + 3alpha,7alpha,12alpha,24-Tetrahydroxy-5beta-cholestanoyl-CoA ⇌ H+ + NADH + 3alpha,7alpha,12alpha-Trihydroxy-5beta-24-oxocholestanoyl-CoA in the cytosol. 3alpha,7alpha,12alpha,24-tetrahydroxy-5beta-cholestanoyl-CoA:NAD+ oxidoreductase (EC 1.1.1.35), encoded by sp_O32178_O32178. KEGG R04812; MetaNetX MNXR109136.
- NAD + (24R,25R)-3alpha,7alpha,12alpha,24-Tetrahydroxy-5beta-cholestan-26- oyl-CoA ⇌ H+ + NADH + 3alpha,7alpha,12alpha-Trihydroxy-5beta-24-oxocholestanoyl-CoA in the cytosol. 3alpha,7alpha,12alpha,24-tetrahydroxy-5beta-cholestanoyl-CoA:NAD+ oxidoreductase (EC 1.1.1.35), encoded by sp_O32178_O32178.
- NAD + (Hydroxymethylphenyl)succinyl-CoA ⇌ H+ + NADH + Benzoylsuccinyl-CoA in the cytosol. (3S)-3-Hydroxyacyl-CoA:NAD+ oxidoreductase (EC 1.1.1.35), encoded by sp_O32178_O32178. KEGG R05575; MetaNetX MNXR109693.
- H+ + NADH + 3-Oxoadipyl-CoA → NAD + (3S)-3-Hydroxyadipyl-CoA in the cytosol. (S)-3-hydroxyacyl-CoA:NAD+ oxidoreductase (EC 1.1.1.35), encoded by sp_O32178_O32178 or sp_P45856_P45856. KEGG R06941; MetaNetX MNXR100555.
- NAD + (S)-3-Hydroxyacyl-CoA ⇌ H+ + NADH + 3-Oxoacyl-CoA in the cytosol. (3S)-3-Hydroxyacyl-CoA:NAD+ oxidoreductase (EC 1.1.1.35), encoded by sp_O32178_O32178. KEGG R01778; MetaNetX MNXR100551.
- H+ + NADH + 3-Oxotetradecanoyl-CoA → NAD + (S)-3-Hydroxytetradecanoyl-CoA in the cytosol. (S)-3-Hydroxytetradecanoyl-CoA:NAD+ oxidoreductase (EC 1.1.1.35), encoded by sp_O32178_O32178. KEGG R04739; MetaNetX MNXR100547.
- NAD + 3-Hydroxy-OPC8-CoA ⇌ H+ + NADH + 3-Oxo-OPC8-CoA in the cytosol. rxn07680 (EC 1.1.1.35), encoded by sp_O32178_O32178. KEGG R07890; MetaNetX MNXR111473.
- NAD + 3-Hydroxy-OPC6-CoA ⇌ H+ + NADH + 3-Oxo-OPC6-CoA in the cytosol. rxn07684 (EC 1.1.1.35), encoded by sp_O32178_O32178. KEGG R07894; MetaNetX MNXR111477.
- NAD + 3-Hydroxy-OPC4-CoA ⇌ H+ + NADH + 3-Oxo-OPC4-CoA in the cytosol. rxn07688 (EC 1.1.1.35), encoded by sp_O32178_O32178. KEGG R07898; MetaNetX MNXR111481.
- NAD + 3-Hydroxy-5-methylhex-4-enoyl-CoA ⇌ H+ + NADH + 5-Methyl-3-oxo-4-hexenoyl-CoA in the cytosol. 3-hydroxy-5-methylhex-4-enoyl-CoA:NAD+ oxidoreductase (EC 1.1.1.35), encoded by sp_O32178_O32178. KEGG R08094; MetaNetX MNXR111673.
- NAD + (S)-3-Hydroxyoctadecanoyl-CoA → H+ + NADH + 3-Oxostearoyl-CoA in the cytosol. 3-hydroxyacyl-CoA dehydrogenase (3-oxooctadecanoyl-CoA) (EC 1.1.1.35), encoded by sp_O32178_O32178.
- NAD + (2R)-3-hydroxy-2-methylpropanoate ⇌ H+ + NADH + (2S)-2-methyl-3-oxopropanoate in the cytosol. 3-Hydroxy-2-methylpropanoate:NAD+ oxidoreductase (EC 1.1.1.35), encoded by sp_O32178_O32178.

Genes: sp_O32177_O32177, sp_P45855_P45855, sp_O07618_O07618, sp_O32178_O32178, sp_P45856_P45856